A KEGG organism pathway
Organism: Candidatus Phaeomarinibacter ectocarpi (Prokaryotes > Bacteria > Alphaproteobacteria > Phaeomarinibacter)
Projected from a reference pathway through KEGG orthologs, so not all of it need apply to this organism.
Only part of this genome's gene assignments is listed here. (part 6 of 7)

Further reactions:
Mercaptopyruvate <=> L-Cysteine. L-Cysteine + 2-Oxoglutarate <=> Mercaptopyruvate + Glutamate (R00896, EC 2.6.1.1). Catalysed by aspartate aminotransferase: BN1012_Phect530.
Phosphoenolpyruvate <=> Pyruvate. Nucleoside triphosphate + Pyruvate <=> NDP + Phosphoenolpyruvate (R02320, EC 2.7.1.40). Catalysed by pyruvate kinase: BN1012_Phect750.
Oxaloacetate <=> L-Aspartate. L-Aspartate + H2O + Oxygen <=> Oxaloacetate + Ammonia + Hydrogen peroxide (R00357, EC 1.4.3.16). Catalysed by L-aspartate oxidase: BN1012_Phect2275.
Glycine + Glyoxylate <=> D-erythro-3-Hydroxyaspartate. D-erythro-3-Hydroxyaspartate <=> Glycine + Glyoxylate (R09718, EC 4.1.3.41). Catalysed by 3-hydroxy-D-aspartate aldolase: BN1012_Phect2148.
Glyoxylate <=> Glycolate. Glycolate + NAD+ <=> Glyoxylate + NADH + H+ (R00717, EC 1.1.1.26). Catalysed by glyoxylate reductase: BN1012_Phect1668.
2-Oxoglutarate <=> Succinyl-CoA. 2-Oxoglutarate + CoA + NAD+ <=> Succinyl-CoA + CO2 + NADH + H+ (R08549, EC 1.2.1.105). Catalysed by 2-oxoglutarate dehydrogenase E1 component: BN1012_Phect1256; dihydrolipoyl dehydrogenase: BN1012_Phect1253, BN1012_Phect2845; 2-oxoglutarate dehydrogenase E2 component (dihydrolipoamide succinyltransferase): BN1012_Phect1255.
D-Glutamate <=> D-Glutamine. D-Glutamine + H2O <=> D-Glutamate + Ammonia (R01579, EC 3.5.1.2). Catalysed by phosphoribosylformylglycinamidine synthase subunit PurQ / glutaminase: BN1012_Phect264.
Long-chain acyl-[acyl-carrier protein] <=> 5'-Methylthioadenosine. Acyl-[acyl-carrier protein] + S-Adenosyl-L-methionine <=> Acyl-carrier protein + 5'-Methylthioadenosine + N-Acyl-L-homoserine lactone (R08940, EC 2.3.1.184). Catalysed by acyl homoserine lactone synthase: BN1012_Phect2085, BN1012_Phect36.
4-Hydroxybutanoic acid <=> Succinate semialdehyde. 4-Hydroxybutanoic acid + NAD+ <=> Succinate semialdehyde + NADH + H+ (R01644, EC 1.1.1.61). Catalysed by 4-hydroxybutyrate dehydrogenase: BN1012_Phect2666.
2-Methylpropanoyl-CoA <=> 2-Methylprop-2-enoyl-CoA. 2-Methylpropanoyl-CoA + Acceptor <=> 2-Methylprop-2-enoyl-CoA + Reduced acceptor (R02661, EC 1.3.8.7). Catalysed by acyl-CoA dehydrogenase: BN1012_Phect1152, BN1012_Phect136, BN1012_Phect1509, BN1012_Phect1892, BN1012_Phect1983, BN1012_Phect2176, BN1012_Phect2469, BN1012_Phect2513, BN1012_Phect2904, BN1012_Phect621, BN1012_Phect957.
2-Methylprop-2-enoyl-CoA <=> (S)-3-Hydroxyisobutyryl-CoA. 2-Methylprop-2-enoyl-CoA + H2O <=> (S)-3-Hydroxyisobutyryl-CoA (R04224, EC 4.2.1.17). Catalysed by enoyl-CoA hydratase: BN1012_Phect1679; 3-hydroxyacyl-CoA dehydrogenase / enoyl-CoA hydratase / 3-hydroxybutyryl-CoA epimerase: BN1012_Phect1961.
(S)-3-Hydroxyisobutyrate <=> (S)-Methylmalonate semialdehyde. (S)-3-Hydroxyisobutyrate + NAD+ <=> (S)-Methylmalonate semialdehyde + NADH + H+ (R05066, EC 1.1.1.31). Catalysed by 3-hydroxyisobutyrate dehydrogenase: BN1012_Phect3150, BN1012_Phect3156.
(S)-Methylmalonate semialdehyde <=> Propanoyl-CoA. (S)-Methylmalonate semialdehyde + CoA + NAD+ <=> Propanoyl-CoA + CO2 + NADH + H+ (R00935, EC 1.2.1.27). Catalysed by malonate-semialdehyde dehydrogenase (acetylating) / methylmalonate-semialdehyde dehydrogenase: BN1012_Phect1266.
(S)-Methylmalonate semialdehyde <=> Methylmalonate. (S)-Methylmalonate semialdehyde + NAD+ + H2O <=> Methylmalonate + NADH + H+ (R03869, EC 1.2.1.3). Catalysed by aldehyde dehydrogenase (NAD+): BN1012_Phect2038.
(S)-Methylmalonate semialdehyde <=> L-3-Aminoisobutanoate. L-Alanine + (S)-Methylmalonate semialdehyde <=> Pyruvate + L-3-Aminoisobutanoate (R04187, EC 2.6.1.18). Catalysed by beta-alanine--pyruvate transaminase: BN1012_Phect2154.
Phosphatidylcholine <=> Phosphatidate. Phosphatidylcholine + H2O <=> Phosphatidate + Choline (R01310, EC 3.1.4.4). Catalysed by phospholipase D1/2: BN1012_Phect1803.
D-Phenylalanine <=> Phenylpyruvate. D-Phenylalanine + H2O + Quinone <=> Phenylpyruvate + Ammonia + Hydroquinone (R01374, EC 1.4.5.1). Catalysed by D-amino-acid dehydrogenase: BN1012_Phect2449.
D-Phenylalanine <=> Phenylpyruvate. D-Phenylalanine + 2-Oxoglutarate <=> Phenylpyruvate + D-Glutamate (R01582, EC 2.6.1.21). Catalysed by D-alanine transaminase: BN1012_Phect2864.
2-Phenylacetamide <=> Phenylacetic acid. 2-Phenylacetamide + H2O <=> Phenylacetic acid + Ammonia (R02540, EC 3.5.1.4). Catalysed by amidase: BN1012_Phect2332, BN1012_Phect2989, BN1012_Phect2990.
L-Phenylalanine <=> 2-Phenylacetamide. L-Phenylalanine + Oxygen <=> 2-Phenylacetamide + CO2 (R00698, EC 1.11.1.21). Catalysed by catalase-peroxidase: BN1012_Phect2017.
Ferulate <=> Feruloyl-CoA. Ferulate + CoA + ATP <=> Feruloyl-CoA + Products of ATP breakdown (R05744, EC 6.2.1.34). Catalysed by trans-feruloyl-CoA synthase: BN1012_Phect2293, BN1012_Phect995.
4-Coumaryl alcohol <=> p-Hydroxyphenyl lignin (R04007, EC 1.11.1.21). Catalysed by catalase-peroxidase: BN1012_Phect2017.
Coniferyl alcohol <=> Guaiacyl lignin (R02596, EC 1.11.1.21). Catalysed by catalase-peroxidase: BN1012_Phect2017.
Sinapyl alcohol <=> Syringyl lignin (R03919, EC 1.11.1.21). Catalysed by catalase-peroxidase: BN1012_Phect2017.
Itaconate <=> Itaconyl-CoA. ATP + Itaconate + CoA <=> ADP + Orthophosphate + Itaconyl-CoA (R02404, EC 6.2.1.5). Catalysed by succinyl-CoA synthetase alpha subunit: BN1012_Phect1257; succinyl-CoA synthetase beta subunit: BN1012_Phect1258.
D-Fructose 6-phosphate <=> D-Fructose 1,6-bisphosphate. Diphosphate + D-Fructose 6-phosphate <=> Orthophosphate + D-Fructose 1,6-bisphosphate (R00764, EC 2.7.1.90). Catalysed by ATP-dependent phosphofructokinase / diphosphate-dependent phosphofructokinase: BN1012_Phect2149, BN1012_Phect2150.
GTP <=> GMP. GTP + H2O <=> GMP + Diphosphate (R00426, EC 3.6.1.9). Catalysed by nucleoside triphosphate diphosphatase: BN1012_Phect2868.
GTP <=> Guanosine 3'-diphosphate 5'-triphosphate. ATP + GTP <=> AMP + Guanosine 3'-diphosphate 5'-triphosphate (R00429, EC 2.7.6.5). Catalysed by GTP diphosphokinase / guanosine-3',5'-bis(diphosphate) 3'-diphosphatase: BN1012_Phect3181.
Guanosine 3'-diphosphate 5'-triphosphate <=> Guanosine 3',5'-bis(diphosphate). Guanosine 3'-diphosphate 5'-triphosphate + H2O <=> Guanosine 3',5'-bis(diphosphate) + Orthophosphate (R03409, EC 3.6.1.11, 3.6.1.40). Catalysed by exopolyphosphatase / guanosine-5'-triphosphate,3'-diphosphate pyrophosphatase: BN1012_Phect2631, BN1012_Phect2685.
Guanosine 3',5'-bis(diphosphate) <=> GDP. Guanosine 3',5'-bis(diphosphate) + H2O <=> GDP + Diphosphate (R00336, EC 3.1.7.2). Catalysed by GTP diphosphokinase / guanosine-3',5'-bis(diphosphate) 3'-diphosphatase: BN1012_Phect3181.
GDP <=> GTP. GTP + Pyruvate <=> GDP + Phosphoenolpyruvate (R00430, EC 2.7.1.40). Catalysed by pyruvate kinase: BN1012_Phect750.
GTP <=> 3',5'-Cyclic GMP. GTP <=> 3',5'-Cyclic GMP + Diphosphate (R00434, EC 4.6.1.1). Catalysed by adenylate cyclase: BN1012_Phect368.
Xanthosine 5'-phosphate <=> Xanthosine. Xanthosine 5'-phosphate + H2O <=> Xanthosine + Orthophosphate (R02719, EC 3.1.3.5). Catalysed by 5'/3'-nucleotidase: BN1012_Phect3003.
dGTP <=> dGMP. dGTP + H2O <=> dGMP + Diphosphate (R01855, EC 3.6.1.-). Catalysed by XTP/dITP diphosphohydrolase: BN1012_Phect1602.
dGTP <=> Deoxyguanosine. dGTP + H2O <=> Deoxyguanosine + Triphosphate (R01856, EC 3.1.5.1). Catalysed by dGTPase: BN1012_Phect3014.
Deoxyguanosine <=> dGMP. dGMP + H2O <=> Deoxyguanosine + Orthophosphate (R01968, EC 3.1.3.5, 3.1.3.89). Catalysed by 5'/3'-nucleotidase: BN1012_Phect3003; 5'-nucleotidase: BN1012_Phect2282.
Dihydrofolate <=> Folate. Dihydrofolate + NAD+ <=> Folate + NADH + H+ (R02235, EC 1.5.1.3). Catalysed by dihydrofolate reductase: BN1012_Phect437.
Folate <=> Tetrahydrofolate. Tetrahydrofolate + 2 NAD+ <=> Folate + 2 NADH + 2 H+ (R00937, EC 1.5.1.3). Catalysed by dihydrofolate reductase: BN1012_Phect437.
Folinic acid <=> 5,10-Methenyltetrahydrofolate. ATP + Folinic acid + H+ <=> ADP + Orthophosphate + 5,10-Methenyltetrahydrofolate (R02301, EC 6.3.3.2). Catalysed by 5-formyltetrahydrofolate cyclo-ligase: BN1012_Phect2122, BN1012_Phect700.
Tetrahydrofolate <=> 10-Formyltetrahydrofolate. L-Methionyl-tRNA + 10-Formyltetrahydrofolate <=> Tetrahydrofolate + N-Formylmethionyl-tRNA (R03940, EC 2.1.2.9). Catalysed by methionyl-tRNA formyltransferase: BN1012_Phect67.
Tetrahydrofolate <=> 5,10-Methenyltetrahydrofolate. 5'-Phosphoribosylglycinamide + 5,10-Methenyltetrahydrofolate + H2O <=> 5'-Phosphoribosyl-N-formylglycinamide + Tetrahydrofolate (R04326, EC 2.1.2.2). Catalysed by phosphoribosylglycinamide formyltransferase 1: BN1012_Phect2679.
Folate <=> Tetrahydrofolate. Tetrahydrofolate + 2 NADP+ <=> Folate + 2 NADPH + 2 H+ (R00940, EC 1.5.1.3). Catalysed by dihydrofolate reductase: BN1012_Phect437.
Dihydrofolate <=> Folate. Dihydrofolate + NADP+ <=> Folate + NADPH + H+ (R02236, EC 1.5.1.3). Catalysed by dihydrofolate reductase: BN1012_Phect437.
Thiosulfate <=> Sulfite. Thiosulfate + Cyanide ion <=> Sulfite + Thiocyanate (R01931, EC 2.8.1.1). Catalysed by thiosulfate/3-mercaptopyruvate sulfurtransferase: BN1012_Phect3047.
ATP <=> AMP. ATP + H2O <=> AMP + Diphosphate (R00087, EC 3.6.1.9). Catalysed by nucleoside triphosphate diphosphatase: BN1012_Phect2868.
ATP <=> 3',5'-Cyclic AMP. ATP <=> 3',5'-Cyclic AMP + Diphosphate (R00089, EC 4.6.1.1). Catalysed by adenylate cyclase: BN1012_Phect368.
dATP <=> dADP. dATP + Pyruvate <=> dADP + Phosphoenolpyruvate (R01138, EC 2.7.1.40). Catalysed by pyruvate kinase: BN1012_Phect750.
dADP <=> dAMP. ATP + dAMP <=> ADP + dADP (R01547, EC 2.7.4.3). Catalysed by adenylate kinase: BN1012_Phect3274.
dAMP <=> Deoxyadenosine. dAMP + H2O <=> Deoxyadenosine + Orthophosphate (R02088, EC 3.1.3.5, 3.1.3.89). Catalysed by 5'/3'-nucleotidase: BN1012_Phect3003; 5'-nucleotidase: BN1012_Phect2282.
Methanesulfonic acid <=> Sulfite. Methanesulfonic acid + Reduced FMN + Oxygen <=> FMN + Sulfite + H2O + Formaldehyde (R10206, EC 1.14.14.34, 1.14.14.5). Catalysed by FMN reductase: BN1012_Phect1778.
Cob(I)yrinate a,c diamide <=> Adenosyl cobyrinate a,c diamide. Cob(I)yrinate a,c diamide + ATP <=> Adenosyl cobyrinate a,c diamide + Triphosphate (R05220, EC 2.5.1.17). Catalysed by cob(I)alamin adenosyltransferase: BN1012_Phect395.
Dimethylallyl diphosphate <=> tRNA containing 6-isopentenyladenosine. Dimethylallyl diphosphate + tRNA adenine <=> Diphosphate + tRNA containing 6-isopentenyladenosine (R01122, EC 2.5.1.75). Catalysed by tRNA dimethylallyltransferase: BN1012_Phect427.
D-Fructose <=> D-Fructose 6-phosphate. ATP + D-Fructose <=> ADP + D-Fructose 6-phosphate (R00760, EC 2.7.1.4). Catalysed by fructokinase: BN1012_Phect3228.
D-Fructose 1-phosphate <=> Glycerone phosphate. D-Fructose 1-phosphate <=> Glycerone phosphate + D-Glyceraldehyde (R02568, EC 4.1.2.13). Catalysed by fructose-bisphosphate aldolase, class II: BN1012_Phect2830.
D-Mannose <=> D-Mannose 6-phosphate. Protein N(pi)-phospho-L-histidine + D-Mannose <=> Protein histidine + D-Mannose 6-phosphate (R02630, EC 2.7.1.191). Catalysed by mannose PTS system EIIA component: BN1012_Phect1859.
CTP <=> CMP. CTP + H2O <=> CMP + Diphosphate (R00515, EC 3.6.1.9). Catalysed by nucleoside triphosphate diphosphatase: BN1012_Phect2868.
CMP <=> Cytidine. CMP + H2O <=> Cytidine + Orthophosphate (R00511, EC 3.1.3.5). Catalysed by 5'/3'-nucleotidase: BN1012_Phect3003.
CDP <=> CMP. ATP + CMP <=> ADP + CDP (R00512, EC 2.7.4.25). Catalysed by CMP/dCMP kinase: BN1012_Phect1828.
dCTP <=> dUTP. dCTP + H2O <=> dUTP + Ammonia (R02325, EC 3.5.4.13). Catalysed by dCTP deaminase: BN1012_Phect1915.
dUDP <=> dUMP. ATP + dUMP <=> ADP + dUDP (R02098, EC 2.7.4.9). Catalysed by dTMP kinase: BN1012_Phect2886.
(S)-5-Amino-3-oxohexanoic acid <=> L-3-Aminobutyryl-CoA. (S)-5-Amino-3-oxohexanoic acid + Acetyl-CoA <=> L-3-Aminobutyryl-CoA + Acetoacetate (R10564, EC 2.3.1.247). Catalysed by 3-keto-5-aminohexanoate cleavage enzyme: BN1012_Phect2068.
D-Lysine <=> 6-Amino-2-oxohexanoate. D-Lysine + 2-Oxo acid <=> 6-Amino-2-oxohexanoate + D-Amino acid (R02851, EC 2.6.1.21). Catalysed by D-alanine transaminase: BN1012_Phect2864.
L-Serine <=> 5,10-Methylenetetrahydromethanopterin. L-Serine + 5,6,7,8-Tetrahydromethanopterin <=> 5,10-Methylenetetrahydromethanopterin + Glycine + H2O (R09099, EC 2.1.2.1). Catalysed by glycine hydroxymethyltransferase: BN1012_Phect3138.
N-Acetyl-D-glucosamine <=> N-Acetyl-alpha-D-glucosamine 1-phosphate. N-Acetyl-D-glucosamine + ATP <=> N-Acetyl-alpha-D-glucosamine 1-phosphate + ADP (R08968, EC 2.7.1.162, 2.7.1.-). Catalysed by N-acetylmuramate 1-kinase: BN1012_Phect1848.
Chitosan <=> D-Glucosaminide. Chitosan + H2O <=> D-Glucosaminide + Chitosan (R02833, EC 3.2.1.132). Catalysed by chitosanase: BN1012_Phect2482.
Chitobiose <=> N-Acetyl-D-glucosamine. Chitobiose + H2O <=> 2 N-Acetyl-D-glucosamine (R00022, EC 3.2.1.52). Catalysed by beta-N-acetylhexosaminidase: BN1012_Phect3011.
Uroporphyrinogen I <=> Coproporphyrinogen I. Uroporphyrinogen I <=> Coproporphyrinogen I + 4 CO2 (R04972, EC 4.1.1.37). Catalysed by uroporphyrinogen decarboxylase: BN1012_Phect1562.
Heme <=> Heme O. Heme + H2O + trans,trans-Farnesyl diphosphate <=> Heme O + Diphosphate (R07411, EC 2.5.1.141). Catalysed by heme o synthase: BN1012_Phect2214.
Heme O <=> Heme A. Heme O + H2O + 2 Acceptor <=> Heme A + 2 Reduced acceptor (R07412, EC 1.17.99.9). Catalysed by heme a synthase: BN1012_Phect3106.
alpha-D-Ribose 1-phosphate <=> D-Ribose 5-phosphate (R01057, EC 5.4.2.2). Catalysed by phosphomannomutase / phosphoglucomutase: BN1012_Phect2517.
UMP <=> UTP. UTP + H2O <=> UMP + Diphosphate (R00662, EC 3.6.1.9). Catalysed by nucleoside triphosphate diphosphatase: BN1012_Phect2868.
UMP <=> Uridine. UMP + H2O <=> Uridine + Orthophosphate (R00963, EC 3.1.3.5). Catalysed by 5'/3'-nucleotidase: BN1012_Phect3003.
Thiamin diphosphate <=> Thiamin monophosphate. Thiamin diphosphate + H2O <=> Thiamin monophosphate + Orthophosphate (R00615, EC 3.6.1.-). Catalysed by ribosome biogenesis GTPase / thiamine phosphate phosphatase: BN1012_Phect1300.
Thiamin diphosphate <=> Thiamin triphosphate. Thiamin diphosphate + ADP <=> Thiamin triphosphate + AMP (R11319, EC 2.7.4.3). Catalysed by adenylate kinase: BN1012_Phect3274.
Inositol 1-phosphate <=> myo-Inositol. Inositol 1-phosphate + H2O <=> myo-Inositol + Orthophosphate (R01185, EC 3.1.3.25). Catalysed by myo-inositol-1(or 4)-monophosphatase: BN1012_Phect2192, BN1012_Phect709.
myo-Inositol <=> 2,4,6/3,5-Pentahydroxycyclohexanone. myo-Inositol + NAD+ <=> 2,4,6/3,5-Pentahydroxycyclohexanone + NADH + H+ (R01183, EC 1.1.1.18). Catalysed by myo-inositol 2-dehydrogenase / D-chiro-inositol 1-dehydrogenase: BN1012_Phect2022.
Menaquinone <=> Menaquinol. Menaquinone + H+ + NADH <=> Menaquinol + NAD+ (R02964, EC 1.6.5.2). Catalysed by NAD(P)H dehydrogenase (quinone): BN1012_Phect2014.
2-Polyprenyl-6-methoxy-1,4-benzoquinone <=> 2-Polyprenyl-3-methyl-6-methoxy-1,4-benzoquinone. 2-Polyprenyl-6-methoxy-1,4-benzoquinone + S-Adenosyl-L-methionine <=> 2-Polyprenyl-3-methyl-6-methoxy-1,4-benzoquinone + S-Adenosyl-L-homocysteine (R08774). Catalysed by demethylmenaquinone methyltransferase / 2-methoxy-6-polyprenyl-1,4-benzoquinol methylase: BN1012_Phect1677.
2-Polyprenyl-3-methyl-6-methoxy-1,4-benzoquinone <=> 2-Polyprenyl-3-methyl-5-hydroxy-6-methoxy-1,4-benzoquinone. 2-Polyprenyl-3-methyl-6-methoxy-1,4-benzoquinone + Reduced acceptor + Oxygen <=> 2-Polyprenyl-3-methyl-5-hydroxy-6-methoxy-1,4-benzoquinone + Acceptor + H2O (R08775, EC 1.14.13.-). Catalysed by 3-demethoxyubiquinol 3-hydroxylase: BN1012_Phect1016.
meso-2,6-Diaminoheptanedioate <=> UDP-N-acetylmuramoyl-L-alanyl-gamma-D-glutamyl-meso-2,6-diaminopimelate. ATP + UDP-N-acetylmuramoyl-L-alanyl-D-glutamate + meso-2,6-Diaminoheptanedioate <=> ADP + Orthophosphate + UDP-N-acetylmuramoyl-L-alanyl-gamma-D-glutamyl-meso-2,6-diaminopimelate (R02788, EC 6.3.2.13). Catalysed by UDP-N-acetylmuramoyl-L-alanyl-D-glutamate--2,6-diaminopimelate ligase: BN1012_Phect470.
UDP-N-acetylmuramoyl-L-alanyl-gamma-D-glutamyl-meso-2,6-diaminopimelate <=> UDP-N-acetylmuramoyl-L-alanyl-D-glutamyl-6-carboxy-L-lysyl-D-alanyl-D-alanine. ATP + UDP-N-acetylmuramoyl-L-alanyl-gamma-D-glutamyl-meso-2,6-diaminopimelate + D-Alanyl-D-alanine <=> ADP + Orthophosphate + UDP-N-acetylmuramoyl-L-alanyl-D-glutamyl-6-carboxy-L-lysyl-D-alanyl-D-alanine (R04617, EC 6.3.2.10). Catalysed by UDP-N-acetylmuramoyl-tripeptide--D-alanyl-D-alanine ligase: BN1012_Phect469.
UDP-N-acetylmuramoyl-L-alanyl-D-glutamyl-6-carboxy-L-lysyl-D-alanyl-D-alanine <=> Undecaprenyl-diphospho-N-acetylmuramoyl-L-alanyl-D-glutamyl-meso-2,6-diaminopimeloyl-D-alanyl-D-alanine. UDP-N-acetylmuramoyl-L-alanyl-D-glutamyl-6-carboxy-L-lysyl-D-alanyl-D-alanine + di-trans,poly-cis-Undecaprenyl phosphate <=> UMP + Undecaprenyl-diphospho-N-acetylmuramoyl-L-alanyl-D-glutamyl-meso-2,6-diaminopimeloyl-D-alanyl-D-alanine (R05630, EC 2.7.8.13). Catalysed by phospho-N-acetylmuramoyl-pentapeptide-transferase: BN1012_Phect468.
Undecaprenyl-diphospho-N-acetylmuramoyl-L-alanyl-D-glutamyl-meso-2,6-diaminopimeloyl-D-alanyl-D-alanine <=> Undecaprenyl-diphospho-N-acetylmuramoyl-(N-acetylglucosamine)-L-alanyl-D-glutamyl-meso-2,6-diaminopimeloyl-D-alanyl-D-alanine. Undecaprenyl-diphospho-N-acetylmuramoyl-L-alanyl-D-glutamyl-meso-2,6-diaminopimeloyl-D-alanyl-D-alanine + UDP-N-acetyl-alpha-D-glucosamine <=> Undecaprenyl-diphospho-N-acetylmuramoyl-(N-acetylglucosamine)-L-alanyl-D-glutamyl-meso-2,6-diaminopimeloyl-D-alanyl-D-alanine + UDP (R05032, EC 2.4.1.227). Catalysed by UDP-N-acetylglucosamine--N-acetylmuramyl-(pentapeptide) pyrophosphoryl-undecaprenol N-acetylglucosamine transferase: BN1012_Phect465.
UDP-glucose <=> D-Glucose 1-phosphate. UDP-glucose + H2O <=> UMP + D-Glucose 1-phosphate (R00287, EC 3.6.1.9). Catalysed by nucleoside triphosphate diphosphatase: BN1012_Phect2868.
Sucrose <=> D-Glucose + D-Fructose. Sucrose + H2O <=> D-Fructose + D-Glucose (R00801, EC 3.2.1.20). Catalysed by alpha-glucosidase: BN1012_Phect3079.
UDP-glucose <=> alpha,alpha'-Trehalose 6-phosphate. UDP-glucose + alpha-D-Glucose 6-phosphate <=> UDP + alpha,alpha'-Trehalose 6-phosphate (R02737, EC 2.4.1.15). Catalysed by trehalose 6-phosphate synthase: BN1012_Phect46.
alpha,alpha'-Trehalose 6-phosphate <=> alpha,alpha-Trehalose. alpha,alpha'-Trehalose 6-phosphate + H2O <=> alpha,alpha-Trehalose + Orthophosphate (R02778, EC 3.1.3.12). Catalysed by trehalose 6-phosphate phosphatase: BN1012_Phect2128.
D-Glucuronolactone <=> D-Glucarate. D-Glucuronolactone + NAD+ + 2 H2O <=> D-Glucarate + NADH + H+ (R02957, EC 1.2.1.3). Catalysed by aldehyde dehydrogenase (NAD+): BN1012_Phect2038.
O-Succinyl-L-homoserine <=> L-Homocysteine. O-Succinyl-L-homoserine + Hydrogen sulfide <=> L-Homocysteine + Succinate (R01288, EC 2.5.1.-). Catalysed by O-succinylhomoserine sulfhydrylase: BN1012_Phect1914.
Indole-3-acetaldehyde <=> Indole-3-acetate. Indole-3-acetaldehyde + NAD+ + H2O <=> Indole-3-acetate + NADH + H+ (R02678, EC 1.2.1.3). Catalysed by aldehyde dehydrogenase (NAD+): BN1012_Phect2038.
(Indol-3-yl)acetamide <=> Indole-3-acetate. (Indol-3-yl)acetamide + H2O <=> Indole-3-acetate + Ammonia (R03096, EC 3.5.1.4). Catalysed by amidase: BN1012_Phect2332, BN1012_Phect2989, BN1012_Phect2990.
3-Hydroxyanthranilate <=> Cinnavalininate. 2 3-Hydroxyanthranilate + 4 Oxygen <=> Cinnavalininate + 2 Superoxide + 2 Hydrogen peroxide + 2 H+ (R02670, EC 1.11.1.21). Catalysed by catalase-peroxidase: BN1012_Phect2017.
Nicotinate D-ribonucleotide <=> Deamino-NAD+. Deamino-NAD+ + H2O <=> AMP + Nicotinate D-ribonucleotide (R03004, EC 3.6.1.22, 3.6.1.9). Catalysed by NAD+ diphosphatase: BN1012_Phect75; nucleoside triphosphate diphosphatase: BN1012_Phect2868.
Nicotinate D-ribonucleotide <=> Nicotinate D-ribonucleoside. Nicotinate D-ribonucleotide + H2O <=> Nicotinate D-ribonucleoside + Orthophosphate (R03346, EC 3.1.3.5). Catalysed by 5'/3'-nucleotidase: BN1012_Phect3003.
NAD+ <=> NADP+. ATP + NAD+ <=> ADP + NADP+ (R00104, EC 2.7.1.23). Catalysed by NAD+ kinase: BN1012_Phect122.
NAD+ <=> Nicotinamide. NAD+ + Histone N6-acetyl-L-lysine + H2O <=> Nicotinamide + Histone-L-lysine + O-Acetyl-ADP-ribose + H+ (R10633, EC 2.3.1.286). Catalysed by NAD-dependent protein deacetylase/lipoamidase: BN1012_Phect3082.
NAD+ <=> Nicotinamide. NAD+ + Protein N6-acetyl-L-lysine + H2O <=> Nicotinamide + Protein lysine + O-Acetyl-ADP-ribose + H+ (R10634, EC 2.3.1.286). Catalysed by NAD-dependent protein deacetylase/lipoamidase: BN1012_Phect3082.
NAD+ <=> NADP+. NADPH + NAD+ + H+ <=> NADP+ + NADH + H+ (R13176, EC 7.1.1.1). Catalysed by proton-translocating NAD(P)+ transhydrogenase subunit alpha: BN1012_Phect735, BN1012_Phect736; proton-translocating NAD(P)+ transhydrogenase subunit beta: BN1012_Phect734.
dGDP <=> dGTP. dGTP + Pyruvate <=> dGDP + Phosphoenolpyruvate (R01858, EC 2.7.1.40). Catalysed by pyruvate kinase: BN1012_Phect750.
dGDP <=> dGMP. ATP + dGMP <=> ADP + dGDP (R02090, EC 2.7.4.8). Catalysed by guanylate kinase: BN1012_Phect2664.
dCDP <=> dCMP. ATP + dCMP <=> ADP + dCDP (R01665, EC 2.7.4.25). Catalysed by CMP/dCMP kinase: BN1012_Phect1828.
L-Alanine <=> D-Alanine (R00401, EC 5.1.1.1). Catalysed by alanine racemase: BN1012_Phect2650.
4-Guanidinobutanamide <=> 4-Guanidinobutanoate. 4-Guanidinobutanamide + H2O <=> 4-Guanidinobutanoate + Ammonia (R03180, EC 3.5.1.4). Catalysed by amidase: BN1012_Phect2332, BN1012_Phect2989, BN1012_Phect2990.
D-Arginine <=> 5-Guanidino-2-oxopentanoate. D-Arginine + 2-Oxo acid <=> 5-Guanidino-2-oxopentanoate + D-Amino acid (R02924, EC 2.6.1.21). Catalysed by D-alanine transaminase: BN1012_Phect2864.
Indole <=> L-Tryptophan. L-Serine + Indole <=> L-Tryptophan + H2O (R00674, EC 4.2.1.20). Catalysed by tryptophan synthase alpha chain: BN1012_Phect1840; tryptophan synthase beta chain: BN1012_Phect1839.
Pyridoxal phosphate <=> Pyridoxamine phosphate. Pyridoxamine phosphate + H2O + Oxygen <=> Pyridoxal phosphate + Ammonia + Hydrogen peroxide (R00277, EC 1.4.3.5). Catalysed by pyridoxamine 5'-phosphate oxidase: BN1012_Phect2286, BN1012_Phect2326.
Pyridoxamine phosphate <=> Pyridoxamine. ATP + Pyridoxamine <=> ADP + Pyridoxamine phosphate (R02493, EC 2.7.1.35). Catalysed by pyridoxine kinase: BN1012_Phect1284.
D-Gluconic acid <=> D-Glucono-1,5-lactone. D-Glucono-1,5-lactone + H2O <=> D-Gluconic acid (R01519, EC 3.1.1.17). Catalysed by gluconolactonase: BN1012_Phect436.
D-Glucono-1,5-lactone <=> D-Glucose. D-Glucose + Ubiquinone <=> D-Glucono-1,5-lactone + Ubiquinol (R06620, EC 1.1.5.2). Catalysed by quinoprotein glucose dehydrogenase: BN1012_Phect258.
O-Phospho-L-serine <=> L-Cysteine. O-Phospho-L-serine + Hydrogen sulfide <=> L-Cysteine + Orthophosphate (R07274, EC 2.5.1.47). Catalysed by cysteine synthase: BN1012_Phect1673, BN1012_Phect3046.
Tryptamine <=> Indole-3-acetaldehyde. Tryptamine + H2O + Oxygen <=> Indole-3-acetaldehyde + Ammonia + Hydrogen peroxide (R02173, EC 1.4.3.4). Catalysed by monoamine oxidase: BN1012_Phect596.
dTTP <=> dTMP. dTTP + H2O <=> dTMP + Diphosphate (R11323, EC 3.6.1.9). Catalysed by nucleoside triphosphate diphosphatase: BN1012_Phect2868.
Thymidine <=> dTMP. dTMP + H2O <=> Thymidine + Orthophosphate (R01569, EC 3.1.3.5, 3.1.3.89). Catalysed by 5'/3'-nucleotidase: BN1012_Phect3003; 5'-nucleotidase: BN1012_Phect2282.
7,8-Diaminononanoate <=> 8-Amino-7-(carboxyamino)nonanoate. 7,8-Diaminononanoate + CO2 <=> 8-Amino-7-(carboxyamino)nonanoate (R12933, EC 6.3.3.3). Catalysed by dethiobiotin synthetase: BN1012_Phect31.
3-Hydroxypimeloyl-CoA <=> 3-Oxopimeloyl-CoA. 3-Hydroxypimeloyl-CoA + NAD+ <=> 3-Oxopimeloyl-CoA + NADH + H+ (R05305, EC 1.1.1.35). Catalysed by 3-hydroxyacyl-CoA dehydrogenase / enoyl-CoA hydratase / 3-hydroxybutyryl-CoA epimerase: BN1012_Phect1961; 3-hydroxyacyl-CoA dehydrogenase: BN1012_Phect830.
Biotin <=> Biotinyl-5'-AMP. ATP + Biotin <=> Diphosphate + Biotinyl-5'-AMP (R01074, EC 6.3.4.15). Catalysed by BirA family transcriptional regulator, biotin operon repressor / biotin---[acetyl-CoA-carboxylase] ligase: BN1012_Phect2769.
Biotinyl-5'-AMP <=> Holo-[carboxylase]. Biotinyl-5'-AMP + Apo-[carboxylase] <=> AMP + Holo-[carboxylase] (R05145, EC 6.3.4.15). Catalysed by BirA family transcriptional regulator, biotin operon repressor / biotin---[acetyl-CoA-carboxylase] ligase: BN1012_Phect2769.
HCO3- <=> CO2. HCO3- + H+ <=> CO2 + H2O (R10092, EC 4.2.1.1). Catalysed by carbonic anhydrase: BN1012_Phect3194.
Maltose <=> D-Glucose. Maltose + H2O <=> 2 D-Glucose (R00028, EC 3.2.1.20). Catalysed by alpha-glucosidase: BN1012_Phect3079.
4a-Hydroxytetrahydrobiopterin <=> Dihydrobiopterin. 4a-Hydroxytetrahydrobiopterin <=> Dihydrobiopterin + H2O (R04734, EC 4.2.1.96). Catalysed by 4a-hydroxytetrahydrobiopterin dehydratase: BN1012_Phect1345.
Tetrahydrobiopterin <=> 7,8-Dihydrobiopterin. Tetrahydrobiopterin + NADP+ <=> 7,8-Dihydrobiopterin + NADPH + H+ (R11765, EC 1.5.1.3). Catalysed by dihydrofolate reductase: BN1012_Phect437.
Tyramine <=> 4-Hydroxyphenylacetaldehyde. Tyramine + H2O + Oxygen <=> 4-Hydroxyphenylacetaldehyde + Ammonia + Hydrogen peroxide (R02382, EC 1.4.3.4). Catalysed by monoamine oxidase: BN1012_Phect596.
Sphinganine 1-phosphate <=> Ethanolamine phosphate. Sphinganine 1-phosphate <=> Ethanolamine phosphate + Hexadecanal (R02464, EC 4.1.2.27). Catalysed by sphinganine-1-phosphate aldolase: BN1012_Phect1456, BN1012_Phect2340.
Reduced FMN <=> FMN. Reduced FMN + NADP+ <=> FMN + NADPH + H+ (R05706, EC 1.5.1.38). Catalysed by FMN reductase: BN1012_Phect1778.
S-(Hydroxymethyl)glutathione <=> S-Formylglutathione. S-(Hydroxymethyl)glutathione + NAD+ <=> S-Formylglutathione + NADH + H+ (R06983, EC 1.1.1.284). Catalysed by S-(hydroxymethyl)glutathione dehydrogenase / alcohol dehydrogenase: BN1012_Phect2967.
Molybdoenzyme molybdenum cofactor <=> Guanylyl molybdenum cofactor. Molybdoenzyme molybdenum cofactor + GTP <=> Guanylyl molybdenum cofactor + Diphosphate (R11581, EC 2.7.7.77). Catalysed by molybdenum cofactor guanylyltransferase: BN1012_Phect2386.
Molybdoenzyme molybdenum cofactor <=> Cytidylyl molybdenum cofactor. Molybdoenzyme molybdenum cofactor + CTP <=> Cytidylyl molybdenum cofactor + Diphosphate (R11582, EC 2.7.7.76). Catalysed by molybdenum cofactor cytidylyltransferase: BN1012_Phect1499.
Dopamine <=> 3,4-Dihydroxyphenylacetaldehyde. Dopamine + H2O + Oxygen <=> 3,4-Dihydroxyphenylacetaldehyde + Ammonia + Hydrogen peroxide (R04300, EC 1.4.3.4). Catalysed by monoamine oxidase: BN1012_Phect596.
3-Methoxytyramine <=> 3-Methoxy-4-hydroxyphenylacetaldehyde. 3-Methoxytyramine + H2O + Oxygen <=> 3-Methoxy-4-hydroxyphenylacetaldehyde + Hydrogen peroxide + Ammonia (R04890, EC 1.4.3.4). Catalysed by monoamine oxidase: BN1012_Phect596.
5-Oxoproline <=> L-Glutamate. ATP + 5-Oxoproline + 2 H2O <=> ADP + Orthophosphate + L-Glutamate (R00251, EC 3.5.2.9). Catalysed by 5-oxoprolinase (ATP-hydrolysing): BN1012_Phect480.
Propanoate <=> Propanoyl-CoA. ATP + Propanoate + CoA <=> AMP + Diphosphate + Propanoyl-CoA (R00925, EC 6.2.1.1, 6.2.1.17). Catalysed by acetyl-CoA synthetase: BN1012_Phect1440; propionyl-CoA synthetase: BN1012_Phect722.
D-Tagatose 6-phosphate <=> D-Tagatose 1,6-bisphosphate. D-Tagatose 6-phosphate + ATP <=> D-Tagatose 1,6-bisphosphate + ADP (R03236, EC 2.7.1.11). Catalysed by ATP-dependent phosphofructokinase / diphosphate-dependent phosphofructokinase: BN1012_Phect2149, BN1012_Phect2150.
myo-Inositol 4-phosphate <=> myo-Inositol. myo-Inositol 4-phosphate + H2O <=> myo-Inositol + Orthophosphate (R01186, EC 3.1.3.25). Catalysed by myo-inositol-1(or 4)-monophosphatase: BN1012_Phect2192, BN1012_Phect709.
Agmatine <=> N-Carbamoylputrescine. Agmatine + H2O <=> N-Carbamoylputrescine + Ammonia (R01416, EC 3.5.3.12). Catalysed by agmatine deiminase: BN1012_Phect3232.
4-Aminobutyraldehyde <=> 4-Aminobutanoate. 4-Aminobutyraldehyde + NADP+ + H2O <=> 4-Aminobutanoate + NADPH + H+ (R01986, EC 1.2.1.3). Catalysed by aldehyde dehydrogenase (NAD+): BN1012_Phect2038.
4-Aminobutyraldehyde <=> 4-Aminobutanoate. 4-Aminobutyraldehyde + NAD+ + H2O <=> 4-Aminobutanoate + NADH + H+ (R02549, EC 1.2.1.3). Catalysed by aldehyde dehydrogenase (NAD+): BN1012_Phect2038.
L-Noradrenaline <=> 3,4-Dihydroxymandelaldehyde. L-Noradrenaline + H2O + Oxygen <=> 3,4-Dihydroxymandelaldehyde + Ammonia + Hydrogen peroxide (R02532, EC 1.4.3.4). Catalysed by monoamine oxidase: BN1012_Phect596.
3,4-Dihydroxymandelaldehyde <=> L-Adrenaline. L-Adrenaline + H2O + Oxygen <=> 3,4-Dihydroxymandelaldehyde + Methylamine + Hydrogen peroxide (R02919, EC 1.4.3.4). Catalysed by monoamine oxidase: BN1012_Phect596.
L-Metanephrine <=> 3-Methoxy-4-hydroxyphenylglycolaldehyde. L-Metanephrine + H2O + Oxygen <=> 3-Methoxy-4-hydroxyphenylglycolaldehyde + Hydrogen peroxide + Methylamine (R04894, EC 1.4.3.4). Catalysed by monoamine oxidase: BN1012_Phect596.
3,4-Dihydroxymandelaldehyde <=> 3,4-Dihydroxyphenylethyleneglycol. 3,4-Dihydroxyphenylethyleneglycol + NAD+ <=> 3,4-Dihydroxymandelaldehyde + NADH + H+ (R04880, EC 1.1.1.1). Catalysed by alcohol dehydrogenase: BN1012_Phect270; S-(hydroxymethyl)glutathione dehydrogenase / alcohol dehydrogenase: BN1012_Phect2967; alcohol dehydrogenase, propanol-preferring: BN1012_Phect2665.
L-Normetanephrine <=> 3-Methoxy-4-hydroxyphenylglycolaldehyde. L-Normetanephrine + H2O + Oxygen <=> 3-Methoxy-4-hydroxyphenylglycolaldehyde + Ammonia + Hydrogen peroxide (R04893, EC 1.4.3.4). Catalysed by monoamine oxidase: BN1012_Phect596.
Creatinine <=> Creatine. Creatinine + H2O <=> Creatine (R01884, EC 3.5.2.10). Catalysed by creatinine amidohydrolase: BN1012_Phect1436.
3'-Phosphoadenylyl sulfate <=> Adenylyl sulfate. 3'-Phosphoadenylyl sulfate + H2O <=> Adenylyl sulfate + Orthophosphate (R00508, EC 3.1.3.7). Catalysed by 3'(2'), 5'-bisphosphate nucleotidase: BN1012_Phect649.
UDP-L-arabinose <=> UDP-L-arabinofuranose (R09009, EC 5.4.99.9). Catalysed by UDP-galactopyranose mutase: BN1012_Phect1100.

The pathway described above: Metabolic pathways - Candidatus Phaeomarinibacter ectocarpi
KEGG pathway pect01100
